Taurine and hypotaurine metabolism in Bombilactobacillus mellifer
Subsystem of Lactobacillus mellifer strain Bin4 (Tjmoutinho/Lactobacillus), a genome-scale metabolic model of Bombilactobacillus mellifer. It holds 3 reactions and 6 genes.
The model file names no subsystems; reactions are grouped by the subsystem or pathway that their identifiers have in BiGG, VMH, KEGG or MetaCyc, so a group may be only a fragment of its pathway.

1. ATP:acetate phosphotransferase (rxn00225_c), EC 2.7.2.1, 2.7.2.15
   ATP + Acetate ⇌ ADP + Acetylphosphate  (cytosol)
   Genes: 1218492_._5_._peg_._1197 or 1218492_._5_._peg_._1710 or 1218492_._5_._peg_._595

2. acetyl-CoA:phosphate acetyltransferase (rxn00173_c), EC 2.3.1.8
   Phosphate + Acetyl-CoA ⇌ CoA + Acetylphosphate  (cytosol)
   Genes: 1218492_._5_._peg_._1215

3. L-arginine:taurine amidinotransferase (rxn14301_c), EC 2.1.4.1
   L-Arginine + Taurine ⇌ Ornithine + Taurocyamine  (cytosol)
   Genes: 1218492_._5_._peg_._1610 or 1218492_._5_._peg_._213